# Cardiolipin Biosynthesis CL(20:4(5Z,8Z,11Z,14Z)/18:1(9Z)/18:0/18:1(9Z)) (SMP0699827)

Organism: Rattus norvegicus
Category: Metabolite Pathway / Metabolic
Propagated by homology from SMP0240922

## Description
Cardiolipin (CL) is an important component of the inner mitochondrial membrane where it constitutes about 20% of the total lipid composition. It is essential for the optimal function of numerous enzymes that are involved in mitochondrial energy metabolism (Wikipedia). Cardiolipin biosynthesis occurs mainly in the mitochondria, but there also exists an alternative synthesis route for CDP-diacylglycerol that takes place in the endoplasmic reticulum. This second route may supplement this pathway. All membrane-localized enzymes are coloured dark green in the image. First, dihydroxyacetone phosphate (or glycerone phosphate) from glycolysis is used by the cytosolic enzyme glycerol-3-phosphate dehydrogenase [NAD(+)] to synthesize sn-glycerol 3-phosphate. Second, the mitochondrial outer membrane enzyme glycerol-3-phosphate acyltransferase esterifies an acyl-group to the sn-1 position of sn-glycerol 3-phosphate to form 1-acyl-sn-glycerol 3-phosphate (lysophosphatidic acid or LPA). Third, the enzyme 1-acyl-sn-glycerol-3-phosphate acyltransferase converts LPA into phosphatidic acid (PA or 1,2-diacyl-sn-glycerol 3-phosphate) by esterifying an acyl-group to the sn-2 position of the glycerol backbone. PA is then transferred to the inner mitochondrial membrane to continue cardiolipin synthesis. Fourth, magnesium-dependent phosphatidate cytidylyltransferase catalyzes the conversion of PA into CDP-diacylglycerol. Fifth, CDP-diacylglycerol--glycerol-3-phosphate 3-phosphatidyltransferase synthesizes phosphatidylglycerophosphate (PGP). Sixth, phosphatidylglycerophosphatase and protein-tyrosine phosphatase dephosphorylates PGP to form phosphatidylglycerol (PG). Last, cardiolipin synthase catalyzes the synthesis of cardiolipin by transferring a phosphatidyl group from a second CDP-diacylglycerol to PG. It requires a divalent metal cation cofactor.

## References
PMID 15057822, PMID 22673903, PMID 15489334, PMID 15632090